One subsystem of Path2Models BMID000000140460, a genome-scale metabolic model of Mycobacterium abscessus (strain ATCC 19977 / DSM 44196): 17 reactions and 44 genes.
The model assigns no subsystems; reactions are grouped by the KEGG pathway of their KEGG reaction, so a group may be only a fragment of its pathway. Arrows are two-way because the pipeline did not curate directions.

1. L-Glutamate:ammonia ligase (ADP-forming), EC 6.3.1.2
   H(+) + L-glutamine zwitterion + ADP + phosphate <-> NH4(+) + ATP + L-glutamate  (intracellular)
   Genes: MAB_RS09840 or glnA or MetaCyc_GJTG_1932_MONOMER or MetaCyc_GJTG_1945_MONOMER

2. L-Glutamate:NADP+ oxidoreductase (transaminating), EC 1.4.1.13
   H(+) + 2-oxoglutarate + L-glutamine zwitterion + NADPH <-> NADP(+) + 2 L-glutamate  (intracellular)
   Genes: gltB or MAB_RS00610 or MAB_RS12670 or MAB_RS08050 or gdhA or asnB or MetaCyc_GJTG_92_MONOMER or MetaCyc_GJTG_2500_MONOMER

3. L-glutamate:NAD+ oxidoreductase (transaminating), EC 1.4.1.14
   H(+) + NADH(2-) + 2-oxoglutarate + L-glutamine zwitterion <-> NAD(+) + 2 L-glutamate  (intracellular)
   Genes: gltB or MAB_RS00610 or MAB_RS12670 or MAB_RS08050 or gdhA or asnB or MetaCyc_GJTG_92_MONOMER or MetaCyc_GJTG_2500_MONOMER

4. L-glutamate:NAD+ oxidoreductase (deaminating), EC 1.4.1.2, 1.4.1.3, 1.4.1.4
   H2O + NAD(+) + L-glutamate <-> H(+) + NADH(2-) + NH4(+) + 2-oxoglutarate  (intracellular)
   Genes: MAB_RS08050 or gdhA or gltB or MAB_RS00610 or MAB_RS12670 or MetaCyc_GJTG_826_MONOMER or MetaCyc_GJTG_1570_MONOMER or MetaCyc_GJTG_3817_MONOMER or MetaCyc_GJTG_4363_MONOMER

5. L-Glutamate:NADP+ oxidoreductase (deaminating), EC 1.4.1.13, 1.4.1.2, 1.4.1.3, 1.4.1.4
   H2O + NADP(+) + L-glutamate <-> H(+) + NH4(+) + 2-oxoglutarate + NADPH  (intracellular)
   Genes: gdhA or gltB or MAB_RS00610 or MAB_RS08050 or MAB_RS12670 or MetaCyc_GJTG_92_MONOMER or MetaCyc_GJTG_2500_MONOMER or MetaCyc_GJTG_3817_MONOMER

6. L-glutamate:ferredoxin oxidoreductase (transaminating), EC 1.4.7.1
   2 H(+) + 2 reduced ferredoxin + 2-oxoglutarate + L-glutamine zwitterion <-> 2 oxidized ferredoxin + 2 L-glutamate  (intracellular)
   Genes: MetaCyc_GJTG_91_MONOMER or MetaCyc_GJTG_92_MONOMER or MetaCyc_GJTG_2500_MONOMER

7. Ammonia:ferredoxin oxidoreductase, EC 1.7.7.1
   7 H(+) + nitrite + 6 reduced ferredoxin <-> NH4(+) + 6 oxidized ferredoxin + 2 H2O  (intracellular)
   Genes: nirD or nirB

8. Formamide amidohydrolase, EC 3.5.1.49
   formamide + H2O <-> NH4(+) + formate  (intracellular)
   Genes: fmdA or MetaCyc_GJTG_592_MONOMER

9. NIRBD-RXN.c, EC 1.6.6.-, 1.7.1.4
   5 H(+) + 3 NADH(2-) + nitrite <-> NH4(+) + 2 H2O + 3 NAD(+)  (intracellular)
   Genes: nirD or nirB

10. Nitrite reductase (NAD(P)H), EC 1.7.1.4
   5 H(+) + nitrite + 3 NADPH <-> NH4(+) + 2 H2O + 3 NADP(+)  (intracellular)
   Genes: nirD or nirB or MetaCyc_GJTG_3539_MONOMER or MetaCyc_GJTG_3540_MONOMER

11. ammonia:ferricytochrome-c oxidoreductase, EC 1.7.2.2
   6 H(+) + nitrite + 6 ferrocytochrome c <-> NH4(+) + 2 H2O + 6 ferricytochrome c  (intracellular)
   Genes: nirD or nirB

12. Nitrile aminohydrolase, EC 3.5.5.1, 3.5.5.2, 3.5.5.5, 3.5.5.7
   2 H2O + a nitrile <-> NH4(+) + fatty acid anion  (intracellular)
   Genes: MetaCyc_GJTG_2559_MONOMER or MetaCyc_GJTG_2938_MONOMER or MetaCyc_GJTG_4095_MONOMER

13. carbamate hydro-lyase, EC 3.5.1.110, 4.2.1.104
   2 H(+) + carbamate <-> CO(2) + NH4(+)  (intracellular)
   Genes: MetaCyc_GJTG_54_MONOMER or MetaCyc_GJTG_1031_MONOMER

14. carbonate hydro-lyase (carbon-dioxide-forming), EC 1.6.5.4, 4.2.1.1
   H(+) + bicarbonate <-> CO(2) + H2O  (intracellular)
   Genes: MAB_RS02985 or MAB_RS13050 or MAB_RS13485 or MAB_RS15705 or MAB_RS16270 or MAB_RS20920 or MetaCyc_GJTG_473_MONOMER or MetaCyc_GJTG_564_MONOMER or MetaCyc_GJTG_2578_MONOMER or MetaCyc_GJTG_2670_MONOMER or MetaCyc_GJTG_3113_MONOMER or MetaCyc_GJTG_3225_MONOMER

15. Cyanate C-N-lyase, EC 4.2.1.104
   H(+) + CO(2) + carbamate <-> H(+) + isocyanic acid + bicarbonate  (intracellular)
   Genes: cynS or cynS or MetaCyc_GJTG_54_MONOMER or MetaCyc_GJTG_1031_MONOMER

16. Carbon-dioxide:ammonia ligase (ADP-forming,carbamate-phosphorylating), EC 6.3.4.16
   3 H(+) + carbamoyl phosphate(2-) + 2 ADP + phosphate <-> CO(2) + NH4(+) + H2O + 2 ATP  (intracellular)
   Genes: MetaCyc_GJTG_2840_MONOMER

17. ethylnitronate:oxygen 2-oxidoreductase (nitrite-forming), EC 1.13.12.16
   H(+) + nitrite + H2O + flavin mononucleotide + acetaldehyde <-> FMNH2 + nitroethane + dioxygen  (intracellular)
   Genes: MAB_RS00950 or MAB_RS08465

Genes: gltB, MAB_RS00610, MAB_RS12670, MAB_RS08050, gdhA, asnB, MetaCyc_GJTG_92_MONOMER, MetaCyc_GJTG_2500_MONOMER, MetaCyc_GJTG_826_MONOMER, MetaCyc_GJTG_1570_MONOMER, MetaCyc_GJTG_3817_MONOMER, MetaCyc_GJTG_4363_MONOMER, MAB_RS09840, glnA, MetaCyc_GJTG_1932_MONOMER, MetaCyc_GJTG_1945_MONOMER, fmdA, MetaCyc_GJTG_592_MONOMER, MAB_RS00950, MAB_RS08465, nirD, nirB, MetaCyc_GJTG_3539_MONOMER, MetaCyc_GJTG_3540_MONOMER, MAB_RS02985, MAB_RS13050, MAB_RS13485, MAB_RS15705, MAB_RS16270, MAB_RS20920, MetaCyc_GJTG_473_MONOMER, MetaCyc_GJTG_564_MONOMER, MetaCyc_GJTG_2578_MONOMER, MetaCyc_GJTG_2670_MONOMER, MetaCyc_GJTG_3113_MONOMER, MetaCyc_GJTG_3225_MONOMER, cynS, MetaCyc_GJTG_54_MONOMER, MetaCyc_GJTG_1031_MONOMER, MetaCyc_GJTG_91_MONOMER, MetaCyc_GJTG_2559_MONOMER, MetaCyc_GJTG_2938_MONOMER, MetaCyc_GJTG_4095_MONOMER, MetaCyc_GJTG_2840_MONOMER

Subsystem: Nitrogen metabolism